AGORA2 Clostridioides difficile QCD 66c26: Propanoate metabolism
Organism: Clostridioides difficile QCD 66c26
13 reactions and 15 genes.

reaction | equation | compartment | EC | gene rule | PMID
2-Hydroxybutyrate:NAD+ Oxidoreductase | 2-Hydroxybutyrate + Nicotinamide adenine dinucleotide <=> 2-Oxobutanoate + proton + Nicotinamide adenine dinucleotide - reduced | cytosol | 1.1.1.27 | QAC_RS0210955 or WP_009890325.1 | -
2-Oxobutanoate formate lyase | 2-Oxobutanoate + Coenzyme A => Formate + Propanoyl-CoA | cytosol | 2.3.1.54 | QAC_RS0205315 or QAC_RS0203965 or QAC_RS0216610 or QAC_RS0201095 | -
2-Methylcitrate Synthase | Water + Oxaloacetate + Propanoyl-CoA => 2-methylcitrate(3-) + Coenzyme A + proton | cytosol | 2.3.3.5 | - | -
2-methylcitrate dehydratase | 2-methylcitrate(3-) => (Z)-but-2-ene-1,2,3-tricarboxylate + Water | cytosol | 4.2.1.79 | - | -
2-Methylisocitrate Dehydratase | (Z)-but-2-ene-1,2,3-tricarboxylate + Water <=> (2S,3R)-3-hydroxybutane-1,2,3-tricarboxylate | cytosol | 4.2.1.99 | - | -
methylisocitrate lyase | (2S,3R)-3-hydroxybutane-1,2,3-tricarboxylate <=> Pyruvate + Succinate | cytosol | 4.1.3.30 | - | -
Malonyl CoA pyruvate carboxytransferase | Malonyl-CoA + Pyruvate <=> Acetyl-CoA + Oxaloacetate | cytosol | - | pyrB or QAC_RS0201255 | -
S 2 Methyl 3 oxopropanoyl CoA pyruvate carboxyltransferase | (S)-methylmalonyl-CoA(5-) + Pyruvate <=> Oxaloacetate + Propanoyl-CoA | cytosol | - | QAC_RS0201255 or pyrB | -
Phosphate acetyltransferase | hydrogenphosphate + Propanoyl-CoA => Coenzyme A + Propanoyl phosphate | cytosol | 2.3.1.8 | - | -
Propionate kinase | ADP + Propanoyl phosphate <=> ATP + Propionate | cytosol | 2.7.2.1 | QAC_RS0205645 or KNZ77_RS05735 | -
Acetoacetyl Coenzyme A:Acetate Coa-Transferase | Acetoacetate + ATP + Coenzyme A => Acetoacetyl-CoA + AMP + Diphosphate | cytosol | 6.2.1.16 | unknown gene and QAC_RS0214760 | -
ATP:branched-chain-fatty-acid 1-phosphotransferase | ATP + proton + Isobutyrate, 2-Methylpropanoate <=> 2-Methylpropanoyl phosphate + ADP | cytosol | - | WP_003424287.1 or WP_009889103.1 | -
3-Oxopropanoate:NADP+ oxidoreductase (decarboxylating, CoA-acetylating) | Coenzyme A + 3-oxopropanoate + Nicotinamide adenine dinucleotide phosphate <=> proton + Malonyl-CoA + Nicotinamide adenine dinucleotide phosphate - reduced | cytosol | - | QAC_RS0216300 or KNZ77_RS16025 | -